One subsystem of EMBL GEMs Lactobacillus dextrinicus DSM 20335, a genome-scale metabolic model of Lactobacillus dextrinicus DSM 20335: 5 reactions and 1 gene.
The model file names no subsystems; reactions are grouped by the subsystem or pathway that their identifiers have in BiGG, VMH, KEGG or MetaCyc, so a group may be only a fragment of its pathway.

reaction | equation | compartment | EC | gene rule | PMID
Dehydroshikimate dehydratase | 3-Dehydroshikimate → H2O + 3,4-Dihydroxybenzoate | cytosol | 4.2.1.118 | - | -
Protocatechuate 3 4 dioxygenase | O2 + 3,4-Dihydroxybenzoate → 2 H+ + Cis,cis-Butadiene-1,2,4-tricarboxylate | cytosol | 1.13.11.3 | - | -
MUCCY kt | H+ + Cis,cis-Butadiene-1,2,4-tricarboxylate → 4-Carboxymuconolactone | cytosol | 5.5.1.2 | - | -
3-oxoadipate enol-lactone hydrolase | H2O + 5-Oxo-4,5-dihydrofuran-2-acetate → H+ + 3-Oxoadipate | cytosol | 3.1.1.24 | WP_057754585.1 | -
3-oxoadipate CoA-transferase | Succinyl-CoA + 3-Oxoadipate → 3-Oxoadipyl-CoA + Succinate | cytosol | 2.8.3.6 | - | -

Subsystem: Aromatic Compounds Degradation, B Ketoadipate pathway